Cardiolipin Biosynthesis CL(13:0/i-14:0/18:0/i-21:0) (SMP0197467)

Organism: Homo sapiens
Category: Metabolite Pathway / Metabolic

Summary
Cardiolipin (CL) is an important component of the inner mitochondrial membrane where it constitutes about 20% of the total lipid composition. It is essential for the optimal function of numerous enzymes that are involved in mitochondrial energy metabolism (Wikipedia). Cardiolipin biosynthesis occurs mainly in the mitochondria, but there also exists an alternative synthesis route for CDP-diacylglycerol that takes place in the endoplasmic reticulum. This second route may supplement this pathway. All membrane-localized enzymes are coloured dark green in the image. First, dihydroxyacetone phosphate (or glycerone phosphate) from glycolysis is used by the cytosolic enzyme glycerol-3-phosphate dehydrogenase [NAD(+)] to synthesize sn-glycerol 3-phosphate. Second, the mitochondrial outer membrane enzyme glycerol-3-phosphate acyltransferase esterifies an acyl-group to the sn-1 position of sn-glycerol 3-phosphate to form 1-acyl-sn-glycerol 3-phosphate (lysophosphatidic acid or LPA). Third, the enzyme 1-acyl-sn-glycerol-3-phosphate acyltransferase converts LPA into phosphatidic acid (PA or 1,2-diacyl-sn-glycerol 3-phosphate) by esterifying an acyl-group to the sn-2 position of the glycerol backbone. PA is then transferred to the inner mitochondrial membrane to continue cardiolipin synthesis. Fourth, magnesium-dependent phosphatidate cytidylyltransferase catalyzes the conversion of PA into CDP-diacylglycerol. Fifth, CDP-diacylglycerol--glycerol-3-phosphate 3-phosphatidyltransferase synthesizes phosphatidylglycerophosphate (PGP). Sixth, phosphatidylglycerophosphatase and protein-tyrosine phosphatase dephosphorylates PGP to form phosphatidylglycerol (PG). Last, cardiolipin synthase catalyzes the synthesis of cardiolipin by transferring a phosphatidyl group from a second CDP-diacylglycerol to PG. It requires a divalent metal cation cofactor.

References
PMID 16678169, PMID 21173190, PMID 22409430, PMID 18238778, PMID 16460752, PMID 24549054, PMID 7772607, PMID 14702039, PMID 17974005